TRUNC_050 (petemeng/metagenomics-best-practices): UDP-N-acetyl-D-glucosamine biosynthesis I
Organism: an organism or community that the file does not name
4 reactions and 2 genes.

reaction | equation | compartment | EC | gene rule | PMID
rxn00555_c0: L-glutamine:D-fructose-6-phosphate isomerase (deaminating) | L-Glutamine + D-fructose-6-phosphate <-> L-Glutamate + D-Glucosamine phosphate | cytosol | 2.6.1.16 | TRUNC_050__k141_33473_21 | -
rxn15064_c0: L-glutamine:D-fructose-6-phosphate isomerase (deaminating) | L-Glutamine + 6-O-phosphonato-beta-D-fructofuranose <-> L-Glutamate + D-Glucosamine phosphate | cytosol | 2.6.1.16 | TRUNC_050__k141_33473_21 | -
rxn03638_c0: Acetyl-CoA:D-glucosamine-1-phosphate N-acetyltransferase | Acetyl-CoA + D-Glucosamine1-phosphate -> H+ + CoA + N-Acetyl-D-glucosamine1-phosphate | cytosol | 2.3.1.157 | TRUNC_050__k141_33473_20 | -
rxn00293_c0: UTP:N-acetyl-alpha-D-glucosamine-1-phosphate uridylyltransferase | UTP + N-Acetyl-D-glucosamine1-phosphate <-> PPi + UDP-N-acetylglucosamine | cytosol | 2.7.7.23 | TRUNC_050__k141_33473_20 | -

Genes: TRUNC_050__k141_33473_20, TRUNC_050__k141_33473_21